One subsystem of KBase model GCF_000016285.1, a genome-scale metabolic model of Allorhizobium ampelinum S4: 4 reactions and 20 genes.
The model file names no subsystems; reactions are grouped by the subsystem or pathway that their identifiers have in BiGG, VMH, KEGG or MetaCyc, so a group may be only a fragment of its pathway.

- NAD + Glycerol <=> NADH + H+ + Glycerone in the cytosol. glycerol:NAD+ 2-oxidoreductase (EC 1.1.1.6), encoded by AVI_RS22105.
- ATP + Glycerol <=> ADP + H+ + Glycerol-3-phosphate in the cytosol. ATP:glycerol 3-phosphotransferase (EC 2.7.1.30), encoded by AVI_RS13070.
- NAD + Glycerol <=> NADH + H+ + D-Glyceraldehyde in the cytosol. Glycerol:NAD+ oxidoreductase (EC 1.1.1.-, 1.1.1.1, 1.1.1.21), encoded by AVI_RS22080 and AVI_RS25090 and AVI_RS20630 and AVI_RS07960 and AVI_RS24285 and AVI_RS11615 and AVI_RS13195 and AVI_RS27500.
- H2O + NAD + D-Glyceraldehyde => NADH + 2 H+ + Glycerate in the cytosol. D-Glyceraldehyde:NAD+ oxidoreductase (EC 1.2.1.3), encoded by AVI_RS14095 and AVI_RS18810 and AVI_RS22015 and AVI_RS19235 and AVI_RS26735 and AVI_RS20230 and AVI_RS25095 and AVI_RS21395 and AVI_RS12550 and AVI_RS18350.

Subsystem: Glycerolipid metabolism